Organism: Rattus norvegicus
Category: Metabolic

Reactions and transport
1. NADH + Dihydroxyacetone phosphate + Hydrogen Ion => NAD + Glycerol 3-phosphate; enzyme: Glycerol-3-phosphate dehydrogenase [NAD(+)], cytoplasmic (Gpd1l)
2. Anteisoheneicosanoyl-CoA + Glycerol 3-phosphate => Coenzyme A + LPA(a-21:0/0:0); enzyme: Glycerol-3-phosphate acyltransferase 2, mitochondrial (Gpat2)
3. Transport: LPA(a-21:0/0:0) [Mitochondrial Outer Membrane] => LPA(a-21:0/0:0) [Endoplasmic Reticulum Membrane]
4. Anteisopentacosanoyl-CoA + LPA(a-21:0/0:0) => Coenzyme A + PA(a-21:0/a-25:0); enzyme: 1-acylglycerol-3-phosphate O-acyltransferase 1
5. Water + PA(a-21:0/a-25:0) => DG(a-21:0/a-25:0/0:0) + Phosphate; enzyme: Lipin 2
6. DG(a-21:0/a-25:0/0:0) + Isononadecanoyl-CoA => Coenzyme A + TG(a-21:0/a-25:0/i-19:0); enzyme: Diacylglycerol O-acyltransferase (Dgat1)

Linked pathways
Glycolysis via Dihydroxyacetone phosphate

Proteins
Glycerol-3-phosphate dehydrogenase [NAD(+)] (Gpd1l, D3ZAP9); Glycerol-3-phosphate acyltransferase 2, mitochondrial (Gpat2, D3ZI76); 1-acylglycerol-3-phosphate O-acyltransferase 1; Lipin 2; Diacylglycerol O-acyltransferase 1 (Dgat1, Q9ERM3)

Metabolites
Anteisoheneicosanoyl-CoA; Anteisopentacosanoyl-CoA; Coenzyme A; DG(a-21:0/a-25:0/0:0); Dihydroxyacetone phosphate; Glycerol 3-phosphate; Hydrogen Ion; Isononadecanoyl-CoA; LPA(a-21:0/0:0); NAD; NADH; PA(a-21:0/a-25:0); Phosphate; TG(a-21:0/a-25:0/i-19:0); Water

Description
A triglyceride (TG, triacylglycerol, TAG, or triacylglyceride) is an ester derived from glycerol and three fatty acids. Triglycerides are the main constituents of body fat in humans and other animals, as well as vegetable fat. They are also present in the blood to enable the bidirectional transference of adipose fat and blood glucose from the liver, and are a major component of human skin oils (Wikipedia). De novo biosynthesis of triglycerides is also known as the phosphatidic acid pathway, and it is mainly associated with the liver and adipose tissue. All membrane-localized enzymes are coloured dark green in the image. First, dihydroxyacetone phosphate (or glycerone phosphate) from glycolysis is used by the cytosolic enzyme glycerol-3-phosphate dehydrogenase [NAD(+)] to synthesize sn-glycerol 3-phosphate. Second, the mitochondrial outer membrane enzyme glycerol-3-phosphate acyltransferase esterifies an acyl-group to the sn-1 position of sn-glycerol 3-phosphate to form 1-acyl-sn-glycerol 3-phosphate (lysophosphatidic acid or LPA). The next three steps are localized to the endoplasmic reticulum membrane. The enzyme 1-acyl-sn-glycerol-3-phosphate acyltransferase converts LPA into phosphatidic acid (1,2-diacyl-sn-glycerol 3-phosphate) by esterifying an acyl-group to the sn-2 position of the glycerol backbone. Next, magnesium-dependent phosphatidate phosphatase catalyzes the conversion of phosphatidic acid into diacylglycerol. Last, the enzyme diacylglycerol O-acyltransferase synthesizes triacylglycerol from diacylglycerol and a fatty acyl-CoA.

Pathway: De Novo Triacylglycerol Biosynthesis TG(a-21:0/a-25:0/i-19:0) (SMP0106876, PW107917)